709_or_mb1_mdr_rdr_dp_mb2_lib_bz_fix (emmaatlls/git_repository_emma): Cysteine and methionine metabolism
Organism: an organism or community that the file does not name
3 reactions and 2 genes.
The model file names no subsystems; reactions are grouped by the subsystem or pathway that their identifiers have in BiGG, VMH, KEGG or MetaCyc, so a group may be only a fragment of its pathway.

1. O-Phospho-L-Serine-dependent S-Suflocysteine Synthase
   H+ + O-Phospho-L-serine + Thiosulfate → Phosphate + S-Sulfo-L-cysteine  (cytosol)
   Genes: BFONLB_00833

2. CYST_II
   Hydrogen sulfide + O-Phospho-L-serine → L-Cysteine + Phosphate  (cytosol)
   Genes: BFONLB_00833

3. METRR
   L-Methionine ⇌ D-Methionine  (cytosol)
   Genes: BFONLB_06692

Genes: BFONLB_00833, BFONLB_06692